One subsystem of 143393.0 (lanl/friendlyNets), a genome-scale metabolic model of [Eubacterium] sulci: 9 reactions and 8 genes.
The model file names no subsystems; reactions are grouped by the subsystem or pathway that their identifiers have in BiGG, VMH, KEGG or MetaCyc, so a group may be only a fragment of its pathway.

- Toxopyrimidine + ATP => 4-Amino-5-phosphomethyl-2-methylpyrimidine + ADP + H+ in the cytosol. ATP:4-amino-5-hydroxymethyl-2-methylpyrimidine 5-phosphotransferase (EC 2.7.1.49), encoded by MBF1131548.1.
- ATP + H+ + 4-Amino-5-phosphomethyl-2-methylpyrimidine => ADP + 4-Amino-2-methyl-5-diphosphomethylpyrimidine in the cytosol. ATP:4-amino-2-methyl-5-phosphomethylpyrimidine phosphotransferase (EC 2.7.4.7), encoded by MBF1131548.1.
- 4-Methyl-5--2-phosphoethyl-thiazole + 4-Amino-2-methyl-5-diphosphomethylpyrimidine => Thiamine phosphate + PPi in the cytosol. 2-methyl-4-amino-5-hydroxymethylpyrimidine-diphosphate:4-methyl-5-(2-phosphoethyl)-thiazole 2-methyl-4-aminopyridine-5-methenyltransferase (EC 2.5.1.3), encoded by MBF1131546.1.
- 2 H+ + 4-Amino-2-methyl-5-diphosphomethylpyrimidine + 2-(2-Carboxy-4-methylthiazol-5-yl)ethyl phosphate => CO2 + PPi + Thiamine phosphate in the cytosol. thiamine-phosphate diphosphorylase (EC 2.5.1.3), encoded by MBF1131546.1.
- S-Adenosyl-L-methionine + AIR <=> CO + 5'-Deoxyadenosine + Formate + L-Methionine + H+ + 4-Amino-5-phosphomethyl-2-methylpyrimidine in the cytosol. thiC (gene name) (EC 4.1.99.17), encoded by MBF1131549.1.
- ATP + Thiamin => TPP + AMP + H+ in the cytosol. ATP:thiamine diphosphotransferase (EC 2.7.6.2), encoded by MBF1130546.1.
- Pyruvate + H+ + Glyceraldehyde3-phosphate => CO2 + 1-deoxy-D-xylulose5-phosphate in the cytosol. 1-Deoxy-D-xylulose-5-phosphate pyruvate-lyase (carboxylating) (EC 2.2.1.7), encoded by MBF1130604.1 or MBF1130663.1.
- 4-Methyl-5--2-hydroxyethyl-thiazole + ATP => ADP + H+ + 4-Methyl-5--2-phosphoethyl-thiazole in the cytosol. ATP:4-methyl-5-(2-hydroxyethyl)-thiazole 2-phosphotransferase (EC 2.7.1.50), encoded by MBF1131545.1.
- (2R,5Z)-4-methyl-5-[2-(phosphonatooxy)ethylidene]-2,5-dihydro-1,3-thiazole-2-carboxylate => 2-(2-Carboxy-4-methylthiazol-5-yl)ethyl phosphate in the cytosol. 2-(2-carboxy-4-methylthiazol-5-yl)ethyl phosphate isomerase (EC 5.3.99.10), encoded by MBF1131626.1.

Genes: MBF1131546.1, MBF1131548.1, MBF1130546.1, MBF1130604.1, MBF1130663.1, MBF1131545.1, MBF1131626.1, MBF1131549.1

Subsystem: Thiamine metabolism